Pantothenate and CoA biosynthesis - Staphylococcus aureus subsp. aureus ST228/18341 (MRSA)
KEGG pathway saux00770
Organism: Staphylococcus aureus subsp. aureus ST228/18341 (MRSA) (Prokaryotes > Bacteria > Bacilli > Staphylococcus)
Genes are placed on KEGG's reference pathway by orthology. The organism may not use every step.
Class: Metabolism > Metabolism of cofactors and vitamins

## Coenzyme A biosynthesis, pantothenate => CoA (module M00120, complete in this genome)
1. Pantothenate => D-4'-Phosphopantothenate. ATP + Pantothenate <=> ADP + D-4'-Phosphopantothenate (R03018, EC 2.7.1.33). Catalysed by type II pantothenate kinase: coaW (SAI6T6_1015660).
2. D-4'-Phosphopantothenate => (R)-4'-Phosphopantothenoyl-L-cysteine. CTP + D-4'-Phosphopantothenate + L-Cysteine <=> CMP + Diphosphate + (R)-4'-Phosphopantothenoyl-L-cysteine (R04231, EC 6.3.2.5). Catalysed by phosphopantothenoylcysteine decarboxylase / phosphopantothenate---cysteine ligase: SAI6T6_1008590.
3. (R)-4'-Phosphopantothenoyl-L-cysteine => Pantetheine 4'-phosphate. (R)-4'-Phosphopantothenoyl-L-cysteine <=> Pantetheine 4'-phosphate + CO2 (R03269, EC 4.1.1.36). Catalysed by phosphopantothenoylcysteine decarboxylase / phosphopantothenate---cysteine ligase: SAI6T6_1008590.
4. Pantetheine 4'-phosphate <=> Dephospho-CoA. ATP + Pantetheine 4'-phosphate <=> Diphosphate + Dephospho-CoA (R03035, EC 2.7.7.3). Catalysed by pantetheine-phosphate adenylyltransferase: coaD (SAI6T6_1007960).
5. Dephospho-CoA => CoA. ATP + Dephospho-CoA <=> ADP + CoA (R00130, EC 2.7.1.24). Catalysed by dephospho-CoA kinase: coaE (SAI6T6_1012260).

## Pantothenate biosynthesis, valine/L-aspartate => pantothenate (module M00119, partly present)
1. L-Valine <=> 3-Methyl-2-oxobutanoic acid. L-Valine + 2-Oxoglutarate <=> 3-Methyl-2-oxobutanoic acid + L-Glutamate (R01214, EC 2.6.1.42). Catalysed by branched-chain amino acid aminotransferase: ilvE (SAI6T6_1004230).
2. 3-Methyl-2-oxobutanoic acid => 2-Dehydropantoate. 5,10-Methylenetetrahydrofolate + 3-Methyl-2-oxobutanoic acid + H2O <=> Tetrahydrofolate + 2-Dehydropantoate (R01226, EC 2.1.2.11). Catalysed by 3-methyl-2-oxobutanoate hydroxymethyltransferase: panB (SAI6T6_1019350).
3. 2-Dehydropantoate <=> (R)-Pantoate. (R)-Pantoate + NADP+ <=> 2-Dehydropantoate + NADPH + H+ (R02472, EC 1.1.1.169). Catalysed by 2-dehydropantoate 2-reductase: panE (SAI6T6_1018100), SAI6T6_1019360.
4. New starting compound: L-Aspartate => beta-Alanine. Reaction R00489. No gene is listed for this step.
5. (R)-Pantoate + beta-Alanine => Pantothenate. ATP + (R)-Pantoate + beta-Alanine <=> AMP + Diphosphate + Pantothenate (R02473, EC 6.3.2.1). Catalysed by pantoate--beta-alanine ligase: panC (SAI6T6_1019340).

## Further reactions
* 3-Aminopropanal => beta-Alanine. 3-Aminopropanal + NAD+ + H2O <=> beta-Alanine + NADH + H+ (R00904, EC 1.2.1.3). Catalysed by aldehyde dehydrogenase (NAD+): SAI6T6_1001200, SAI6T6_1015590.
* Pyruvate => (S)-2-Acetolactate. (S)-2-Acetolactate + CO2 <=> 2 Pyruvate (R00226, EC 2.2.1.6). Catalysed by acetolactate synthase I/II/III large subunit: ilvB (SAI6T6_1015060), alsS (SAI6T6_1016380).
* (S)-2-Acetolactate => (R)-2,3-Dihydroxy-3-methylbutanoate. (R)-2,3-Dihydroxy-3-methylbutanoate + NADP+ <=> (S)-2-Acetolactate + NADPH + H+ (R04439, EC 1.1.1.86). Catalysed by ketol-acid reductoisomerase: ilvC (SAI6T6_1015070).
* (R)-2,3-Dihydroxy-3-methylbutanoate => 3-Methyl-2-oxobutanoic acid. (R)-2,3-Dihydroxy-3-methylbutanoate <=> 3-Methyl-2-oxobutanoic acid + H2O (R04441, EC 4.2.1.9). Catalysed by dihydroxy-acid dehydratase: ilvD (SAI6T6_1015050).
* Pantetheine => Pantetheine 4'-phosphate. ATP + Pantetheine <=> ADP + Pantetheine 4'-phosphate (R02971, EC 2.7.1.33). Catalysed by type II pantothenate kinase: coaW.
* N-((R)-Pantothenoyl)-L-cysteine => (R)-4'-Phosphopantothenoyl-L-cysteine. ATP + N-((R)-Pantothenoyl)-L-cysteine <=> ADP + (R)-4'-Phosphopantothenoyl-L-cysteine (R04391, EC 2.7.1.33). Catalysed by type II pantothenate kinase: coaW.

## Modules complete in this genome
* Coenzyme A biosynthesis, pantothenate => CoA (M00120)
